Reactions with no subsystem in Shewanella oneidensis (part 3 of 4)
Subsystem of Shewanella oneidensis MR-1 SEED model (ModelSEED/ProjectNotebooks), a genome-scale metabolic model of Shewanella oneidensis. It holds 683 reactions and 401 genes.

reaction | equation | compartment | EC | gene rule | PMID
Lysophospholipase L1 (2-acylglycerophosphotidate, n-C18:1) (periplasm) | H2O + 1-octadec-11-enoyl-sn-glycerol 3-phosphate <-> H+ + Glycerol-3-phosphate + octadecenoate | cytosol | 3.1.1.5 | peg.4301 | -
glycerol-3-phosphate acyltransferase (C18:1) | Glycerol-3-phosphate + Octadecenoyl-ACP -> ACP + 1-octadec-11-enoyl-sn-glycerol 3-phosphate | cytosol | 2.3.1.15 | (peg.1193 and peg.2528) or peg.4176 | -
1-octadec-7-enoyl-sn-glycerol 3-phosphate O-acyltransferase (n-C18:1) | Octadecenoyl-ACP + 1-octadec-11-enoyl-sn-glycerol 3-phosphate -> ACP + 1,2-dioctadec-11-enoyl-sn-glycerol 3-phosphate | cytosol | 2.3.1.51 | peg.534 | -
CDP-diacylglycerol synthetase (n-C18:1) | CTP + 1,2-dioctadec-11-enoyl-sn-glycerol 3-phosphate <-> PPi + CDP-1,2-dioctadec-11-enoylglycerol | cytosol | 2.7.7.41 | peg.1501 | -
Phosphatidylserine syntase (n-C18:1) | L-Serine + CDP-1,2-dioctadec-11-enoylglycerol -> CMP + H+ + phosphatidylserine dioctadec-11-enoyl | cytosol | 2.7.8.8 | peg.3259 | -
Phosphatidylserine decarboxylase (n-C18:1) | 2 H+ + phosphatidylserine dioctadec-11-enoyl <-> CO2 + phosphatidylethanolamine dioctadec-11-enoyl | cytosol | 4.1.1.65 | peg.554 | -
diacylglycerol kinase (n-C18:1) | ATP + 1,2-Diacyl-sn-glycerol dioctadec-11-enoyl <-> ADP + 1,2-dioctadec-11-enoyl-sn-glycerol 3-phosphate | cytosol | 2.7.1.107 | peg.2003 | -
Lysophospholipase L1 (2-acylglycerophosphoglycerol, n-C18:1) (periplasm) | H2O + 1-Acyl-sn-glycero-3-phosphoglycerol octadec-11-enoyl <-> H+ + Glycerophosphoglycerol + octadecenoate | cytosol | 3.1.1.5 | peg.4301 | -
Lysophospholipase L1 (2-acylglycerophosphoglycerol, n-C16:1) (periplasm) | H2O + 1-Acyl-sn-glycero-3-phosphoglycerol hexadec-9-enoyl <-> H+ + Glycerophosphoglycerol + hexadecenoate | cytosol | 3.1.1.5 | peg.4301 | -
Lysophospholipase L2 (2-acylglycerophosphoglycerol, n-C12:0) | H2O + 2-Acyl-sn-glycero-3-phosphoglycerol dodecanoyl <-> H+ + ddca + Glycerophosphoglycerol | cytosol | 3.1.1.5 | peg.4301 | -
Lysophospholipase L2 (2-acylglycerophosphoethanolamine, n-C12:0) | H2O + 2-Acyl-sn-glycero-3-phosphoethanolamine dodecanoyl <-> H+ + Glycerophosphoethanolamine + ddca | cytosol | 3.1.1.5 | peg.4301 | -
Lysophospholipase L2 (2-acylglycerophosphoethanolamine, n-C16:0) | H2O + 2-Acyl-sn-glycero-3-phosphoethanolamine (n-C16:0) <-> H+ + Palmitate + Glycerophosphoethanolamine | cytosol | 3.1.1.5 | peg.4301 | -
Hexadecanoate transport via proton symport | H+ [extracellular] + Palmitate [extracellular] <-> H+ [cytosol] + Palmitate [cytosol] | several | - | peg.2819 or peg.3835 | -
Lysophospholipase L2 (2-acylglycerophosphoglycerol, n-C16:0) | H2O + 2-Acyl-sn-glycero-3-phosphoglycerol hexadecanoyl <-> H+ + Palmitate + Glycerophosphoglycerol | cytosol | 3.1.1.5 | peg.4301 | -
Lysophospholipase L2 (2-acylglycerophosphoglycerol, n-C16:1) | H2O + 2-Acyl-sn-glycero-3-phosphoglycerol hexadec-9-enoyl <-> H+ + Glycerophosphoglycerol + hexadecenoate | cytosol | 3.1.1.5 | peg.4301 | -
Lysophospholipase L2 (2-acylglycerophosphoglycerol, n-C14:1) | H2O + 2-Acyl-sn-glycero-3-phosphoglycerol tetradec-7-enoyl <-> H+ + Glycerophosphoglycerol + tetradecenoate | cytosol | 3.1.1.5 | peg.4301 | -
Lysophospholipase L1 (2-acylglycerophosphoglycerol, n-C14:1) (periplasm) | H2O + 1-Acyl-sn-glycero-3-phosphoglycerol tetradec-7-enoyl <-> H+ + Glycerophosphoglycerol + tetradecenoate | cytosol | 3.1.1.5 | peg.4301 | -
Lysophospholipase L1 (2-acylglycerophosphoglycerol, n-C14:0) (periplasm) | H2O + 1-Acyl-sn-glycero-3-phosphoglycerol tetradecanoyl <-> H+ + Glycerophosphoglycerol + Myristic acid | cytosol | 3.1.1.5 | peg.4301 | -
Lysophospholipase L1 (2-acylglycerophosphoglycerol, n-C18:0) (periplasm) | H2O + 1-Acyl-sn-glycero-3-phosphoglycerol octadecanoyl <-> H+ + Glycerophosphoglycerol + ocdca_C18H35O2 | cytosol | 3.1.1.5 | peg.4301 | -
Lysophospholipase L1 (2-acylglycerophosphoglycerol, n-C18:0) (periplasm) | H2O + 1-Acyl-sn-glycero-3-phosphoglycerol octadecanoyl <-> H+ + ocdca + Glycerophosphoglycerol | cytosol | 3.1.1.5 | peg.4301 | -
Octadecanoate transport via proton symport | H+ [extracellular] + ocdca [extracellular] <-> H+ [cytosol] + ocdca [cytosol] | several | - | peg.2819 or peg.3835 | -
fatty-acid--CoA ligase (octadecanoate) | ATP + CoA + H+ + ocdca -> PPi + AMP + strcoa | cytosol | 6.2.1.3 | peg.1800 or peg.2337 or peg.333 or peg.3332 or peg.75 | -
Lysophospholipase L2 (2-acylglycerophosphoethanolamine, n-C18:0) | H2O + 2-Acyl-sn-glycero-3-phosphoethanolamine (n-C18:0) <-> H+ + Glycerophosphoethanolamine + ocdca | cytosol | 3.1.1.5 | peg.4301 | -
Lysophospholipase L1 (2-acylglycerophosphoethanolamine, n-C14:0) (periplasm) | H2O + 1-Acyl-sn-glycero-3-phosphoethanolamine tetradecanoyl <-> H+ + Glycerophosphoethanolamine + Myristic acid | cytosol | 3.1.1.5 | peg.4301 | -
Lysophospholipase L2 (2-acylglycerophosphoethanolamine, n-C14:0) | H2O + 2-Acyl-sn-glycero-3-phosphoethanolamine tetradecanoyl <-> H+ + Glycerophosphoethanolamine + Myristic acid | cytosol | 3.1.1.5 | peg.4301 | -
fatty-acid--CoA ligase (tetradecanoate) | ATP + CoA + H+ + Myristic acid -> PPi + AMP + Myristoyl-CoA | cytosol | 6.2.1.3 | peg.1800 or peg.2337 or peg.333 or peg.3332 or peg.75 | -
Lysophospholipase L2 (2-acylglycerophosphoglycerol, n-C14:0) | H2O + 2-Acyl-sn-glycero-3-phosphoglycerol tetradecanoyl <-> H+ + Glycerophosphoglycerol + Myristic acid | cytosol | 3.1.1.5 | peg.4301 | -
Lysophospholipase L2 (2-acylglycerophosphoglycerol, n-C18:0) | H2O + 2-Acyl-sn-glycero-3-phosphoglycerol octadecanoyl <-> H+ + ocdca + Glycerophosphoglycerol | cytosol | 3.1.1.5 | peg.4301 | -
Tetradecanoate transport via proton symport | H+ [extracellular] + Myristic acid [extracellular] <-> H+ [cytosol] + Myristic acid [cytosol] | several | - | peg.2819 or peg.3835 | -
fatty-acid--CoA ligase (hexadecenoate), peroxisomal | ATP + CoA + H+ + hexadecenoate -> PPi + AMP + Hexadecenoyl-CoA | cytosol | 6.2.1.3 | peg.1800 or peg.2337 or peg.333 or peg.3332 or peg.75 | -
fatty-acid--CoA ligase (octadecenoate) | ATP + CoA + H+ + octadecenoate -> PPi + AMP + Octadecenoyl-CoA | cytosol | 6.2.1.3 | peg.1800 or peg.2337 or peg.333 or peg.3332 or peg.75 | -
4-methyl-3-oxo-hexanoyl-ACP:NADP+ oxidoreductase | NADPH + H+ + 4-methyl-3-oxo-hexanoyl-ACP <-> NADP + 4-methyl-3-hydroxy-hexanoyl-ACP | cytosol | 1.1.1.0 | peg.2525 | -
4-methyl-3-hydroxy-hexanoyl-ACP hydro-lyase | 4-methyl-3-hydroxy-hexanoyl-ACP <-> H2O + 4-methyl-trans-hex-2-enoyl-ACP | cytosol | 4.2.1.0 | peg.1507 | -
4-methyl-trans-hex-2-enoyl-ACP:NADP+ oxidoreductase (A-specific) | NADPH + H+ + 4-methyl-trans-hex-2-enoyl-ACP -> NADP + 4-methyl-hexanoyl-ACP | cytosol | 1.3.1.0 | GAP FILLING | -
4-methyl-hexanoyl-ACP:malonyl-[acyl-carrier-protein] C-acyltransferase (decarboxylating) | H+ + Malonyl-acyl-carrierprotein- + 4-methyl-hexanoyl-ACP -> CO2 + ACP + 6-methyl-3-oxo-octanoyl-ACP | cytosol | 2.3.1.0 | peg.2523 and peg.2527 | -
6-methyl-3-oxo-octanoyl-ACP:NADP+ oxidoreductase | NADPH + H+ + 6-methyl-3-oxo-octanoyl-ACP <-> NADP + 6-methyl-3-hydroxy-octanoyl-ACP | cytosol | 1.1.1.0 | peg.2525 | -
6-methyl-3-hydroxy-octanoyl-ACP hydro-lyase | 6-methyl-3-hydroxy-octanoyl-ACP <-> H2O + 6-methyl-trans-oct-2-enoyl-ACP | cytosol | 4.2.1.0 | peg.1507 | -
6-methyl-trans-oct-2-enoyl-ACP:NADP+ oxidoreductase (A-specific) | NADPH + H+ + 6-methyl-trans-oct-2-enoyl-ACP -> NADP + 6-methyl-octanoyl-ACP | cytosol | 1.3.1.0 | GAP FILLING | -
6-methyl-octanoyl-ACP:malonyl-[acyl-carrier-protein] C-acyltransferase (decarboxylating) | H+ + Malonyl-acyl-carrierprotein- + 6-methyl-octanoyl-ACP -> CO2 + ACP + 8-methyl-3-oxo-decanoyl-ACP | cytosol | 2.3.1.0 | peg.2523 and peg.2527 | -
8-methyl-3-oxo-decanoyl-ACP:NADP+ oxidoreductase | NADPH + H+ + 8-methyl-3-oxo-decanoyl-ACP <-> NADP + 8-methyl-3-hydroxy-decanoyl-ACP | cytosol | 1.1.1.0 | peg.2525 | -
8-methyl-3-hydroxy-decanoyl-ACP hydro-lyase | 8-methyl-3-hydroxy-decanoyl-ACP <-> H2O + 8-methyl-trans-dec-2-enoyl-ACP | cytosol | 4.2.1.0 | peg.1507 | -
8-methyl-trans-dec-2-enoyl-ACP:NAD+ oxidoreductase (A-specific) | NADH + H+ + 8-methyl-trans-dec-2-enoyl-ACP -> NAD + 8-methyl-decanoyl-ACP | cytosol | 1.3.1.0 | GAP FILLING | -
8-methyl-decanoyl-ACP:malonyl-[acyl-carrier-protein] C-acyltransferase (decarboxylating) | H+ + Malonyl-acyl-carrierprotein- + 8-methyl-decanoyl-ACP -> CO2 + ACP + 10-methyl-3-oxo-dodecanoyl-ACP | cytosol | 2.3.1.0 | peg.2523 and peg.2527 | -
10-methyl-3-oxo-dodecanoyl-ACP:NADP+ oxidoreductase | NADPH + H+ + 10-methyl-3-oxo-dodecanoyl-ACP <-> NADP + 10-methyl-3-hydroxy-dodecanoyl-ACP | cytosol | 1.1.1.0 | peg.2525 | -
10-methyl-3-hydroxy-dodecanoyl-ACP hydro-lyase | 10-methyl-3-hydroxy-dodecanoyl-ACP <-> H2O + 10-methyl-trans-dodec-2-enoyl-ACP | cytosol | 4.2.1.0 | peg.1507 | -
10-methyl-trans-dodec-2-enoyl-ACP:NADP+ oxidoreductase (A-specific) | NADPH + H+ + 10-methyl-trans-dodec-2-enoyl-ACP -> NADP + 10-methyl-dodecanoyl-ACP | cytosol | 1.3.1.0 | GAP FILLING | -
10-methyl-dodecanoyl-ACP:malonyl-[acyl-carrier-protein] C-acyltransferase (decarboxylating) | H+ + Malonyl-acyl-carrierprotein- + 10-methyl-dodecanoyl-ACP -> CO2 + ACP + 12-methyl-3-oxo-tetra-decanoyl-ACP | cytosol | 2.3.1.0 | peg.2523 and peg.2527 | -
12-methyl-3-oxo-tetra-decanoyl-ACP:NADP+ oxidoreductase | NADPH + H+ + 12-methyl-3-oxo-tetra-decanoyl-ACP <-> NADP + 12-methyl-3-hydroxy-tetra-decanoyl-ACP | cytosol | 1.1.1.0 | peg.2525 | -
12-methyl-3-hydroxy-tetra-decanoyl-ACP hydro-lyase | 12-methyl-3-hydroxy-tetra-decanoyl-ACP <-> H2O + 12-methyl-trans-tetra-dec-2-enoyl-ACP | cytosol | 4.2.1.0 | peg.1507 | -
12-methyl-trans-tetra-dec-2-enoyl-ACP:NADP+ oxidoreductase (A-specific) | NADPH + H+ + 12-methyl-trans-tetra-dec-2-enoyl-ACP -> NADP + 12-methyl-tetra-decanoyl-ACP | cytosol | 1.3.1.0 | GAP FILLING | -
12-methyl-tetra-decanoyl-ACP:malonyl-[acyl-carrier-protein] C-acyltransferase (decarboxylating) | H+ + Malonyl-acyl-carrierprotein- + 12-methyl-tetra-decanoyl-ACP -> CO2 + ACP + 14-methyl-3-oxo-hexa-decanoyl-ACP | cytosol | 2.3.1.0 | peg.2523 and peg.2527 | -
14-methyl-3-oxo-hexa-decanoyl-ACP:NADP+ oxidoreductase | NADPH + H+ + 14-methyl-3-oxo-hexa-decanoyl-ACP <-> NADP + 14-methyl-3-hydroxy-hexa-decanoyl-ACP | cytosol | 1.1.1.0 | peg.2525 | -
14-methyl-3-hydroxy-hexa-decanoyl-ACP hydro-lyase | 14-methyl-3-hydroxy-hexa-decanoyl-ACP <-> H2O + 14-methyl-trans-hexa-dec-2-enoyl-ACP | cytosol | 4.2.1.0 | peg.1507 | -
14-methyl-trans-hexa-dec-2-enoyl-ACP:NADP+ oxidoreductase (A-specific) | NADPH + H+ + 14-methyl-trans-hexa-dec-2-enoyl-ACP -> NADP + 14-methyl-hexa-decanoyl-ACP | cytosol | 1.3.1.0 | GAP FILLING | -
palmitoyl-1-acylglycerol-3-phosphate O-acyltransferase | Palmitoyl-CoA + 1-hexadecanoyl-sn-glycerol 3-phosphate -> CoA + 1,2-dihexadecanoyl-sn-glycerol 3-phosphate | cytosol | 2.3.1.51 | peg.534 | -
diacylglycerol kinase (n-C16:0) | ATP + 1,2-Diacyl-sn-glycerol dihexadecanoyl <-> ADP + 1,2-dihexadecanoyl-sn-glycerol 3-phosphate | cytosol | 2.7.1.107 | peg.2003 | -
CDP-diacylglycerol synthetase (n-C16:0) | CTP + 1,2-dihexadecanoyl-sn-glycerol 3-phosphate <-> PPi + CDP-1,2-dihexadecanoylglycerol | cytosol | 2.7.7.41 | peg.1501 | -
Phosphatidylserine syntase (n-C16:0) | L-Serine + CDP-1,2-dihexadecanoylglycerol -> CMP + H+ + phosphatidylserine dihexadecanoyl | cytosol | 2.7.8.8 | peg.3259 | -
Phosphatidylserine decarboxylase (n-C16:0) | 2 H+ + phosphatidylserine dihexadecanoyl <-> CO2 + phosphatidylethanolamine dihexadecanoyl | cytosol | 4.1.1.65 | peg.554 | -
1-hexadecanoyl-sn-glycerol 3-phosphate O-acyltransferase (n-C16:0) | Palmitoyl-ACP + 1-hexadecanoyl-sn-glycerol 3-phosphate -> ACP + 1,2-dihexadecanoyl-sn-glycerol 3-phosphate | cytosol | 2.3.1.51 | peg.534 | -
1-tetradecanoyl-sn-glycerol 3-phosphate O-acyltransferase (n-C14:0) | Myristoyl-ACP + 1-tetradecanoyl-sn-glycerol 3-phosphate -> ACP + 1,2-ditetradecanoyl-sn-glycerol 3-phosphate | cytosol | 2.3.1.51 | peg.534 | -
5-methyl-3-oxo-hexanoyl-ACP:NADP+ oxidoreductase | NADPH + H+ + 5-methyl-3-oxo-hexanoyl-ACP <-> NADP + 5-methyl-3-hydroxy-hexanoyl-ACP | cytosol | 1.1.1.0 | peg.2525 | -
5-methyl-3-hydroxy-hexanoyl-ACP hydro-lyase | 5-methyl-3-hydroxy-hexanoyl-ACP <-> H2O + 5-methyl-trans-hex-2-enoyl-ACP | cytosol | 4.2.1.0 | peg.1507 | -
5-methyl-trans-hex-2-enoyl-ACP:NAD+ oxidoreductase (A-specific) | NADH + H+ + 5-methyl-trans-hex-2-enoyl-ACP -> NAD + 5-methyl-hexanoyl-ACP | cytosol | 1.3.1.0 | GAP FILLING | -
5-methyl-hexanoyl-ACP:malonyl-[acyl-carrier-protein] C-acyltransferase (decarboxylating) | H+ + Malonyl-acyl-carrierprotein- + 5-methyl-hexanoyl-ACP -> CO2 + ACP + 7-methyl-3-oxo-octanoyl-ACP | cytosol | 2.3.1.0 | peg.2523 and peg.2527 | -
7-methyl-3-oxo-octanoyl-ACP:NADP+ oxidoreductase | NADPH + H+ + 7-methyl-3-oxo-octanoyl-ACP <-> NADP + 7-methyl-3-hydroxy-octanoyl-ACP | cytosol | 1.1.1.0 | peg.2525 | -
7-methyl-3-hydroxy-octanoyl-ACP hydro-lyase | 7-methyl-3-hydroxy-octanoyl-ACP <-> H2O + 7-methyl-trans-oct-2-enoyl-ACP | cytosol | 4.2.1.0 | peg.1507 | -
7-methyl-trans-oct-2-enoyl-ACP:NAD+ oxidoreductase (A-specific) | NADH + H+ + 7-methyl-trans-oct-2-enoyl-ACP -> NAD + 7-methyl-octanoyl-ACP | cytosol | 1.3.1.0 | GAP FILLING | -
7-methyl-octanoyl-ACP:malonyl-[acyl-carrier-protein] C-acyltransferase (decarboxylating) | H+ + Malonyl-acyl-carrierprotein- + 7-methyl-octanoyl-ACP -> CO2 + ACP + 9-methyl-3-oxo-decanoyl-ACP | cytosol | 2.3.1.0 | peg.2523 and peg.2527 | -
9-methyl-3-oxo-decanoyl-ACP:NADP+ oxidoreductase | NADPH + H+ + 9-methyl-3-oxo-decanoyl-ACP <-> NADP + 9-methyl-3-hydroxy-decanoyl-ACP | cytosol | 1.1.1.0 | peg.2525 | -
9-methyl-3-hydroxy-decanoyl-ACP hydro-lyase | 9-methyl-3-hydroxy-decanoyl-ACP <-> H2O + 9-methyl-trans-dec-2-enoyl-ACP | cytosol | 4.2.1.0 | peg.1507 | -
9-methyl-trans-dec-2-enoyl-ACP:NADP+ oxidoreductase (A-specific) | NADPH + H+ + 9-methyl-trans-dec-2-enoyl-ACP -> NADP + 9-methyl-decanoyl-ACP | cytosol | 1.3.1.0 | GAP FILLING | -
9-methyl-decanoyl-ACP:malonyl-[acyl-carrier-protein] C-acyltransferase (decarboxylating) | H+ + Malonyl-acyl-carrierprotein- + 9-methyl-decanoyl-ACP -> CO2 + ACP + 11-methyl-3-oxo-dodecanoyl-ACP | cytosol | 2.3.1.0 | peg.2523 and peg.2527 | -
11-methyl-3-oxo-dodecanoyl-ACP:NADP+ oxidoreductase | NADPH + H+ + 11-methyl-3-oxo-dodecanoyl-ACP <-> NADP + 11-methyl-3-hydroxy-dodecanoyl-ACP | cytosol | 1.1.1.0 | peg.2525 | -
11-methyl-3-hydroxy-dodecanoyl-ACP hydro-lyase | 11-methyl-3-hydroxy-dodecanoyl-ACP <-> H2O + 11-methyl-trans-dodec-2-enoyl-ACP | cytosol | 4.2.1.0 | peg.1507 | -
11-methyl-trans-dodec-2-enoyl-ACP:NADP+ oxidoreductase (A-specific) | NADPH + H+ + 11-methyl-trans-dodec-2-enoyl-ACP -> NADP + 11-methyl-dodecanoyl-ACP | cytosol | 1.3.1.0 | GAP FILLING | -
11-methyl-dodecanoyl-ACP:malonyl-[acyl-carrier-protein] C-acyltransferase (decarboxylating) | H+ + Malonyl-acyl-carrierprotein- + 11-methyl-dodecanoyl-ACP -> CO2 + ACP + 13-methyl-3-oxo-tetra-decanoyl-ACP | cytosol | 2.3.1.0 | peg.2523 and peg.2527 | -
13-methyl-3-oxo-tetra-decanoyl-ACP:NADP+ oxidoreductase | NADPH + H+ + 13-methyl-3-oxo-tetra-decanoyl-ACP <-> NADP + 13-methyl-3-hydroxy-tetra-decanoyl-ACP | cytosol | 1.1.1.0 | peg.2525 | -
13-methyl-3-hydroxy-tetra-decanoyl-ACP hydro-lyase | 13-methyl-3-hydroxy-tetra-decanoyl-ACP <-> H2O + 13-methyl-trans-tetra-dec-2-enoyl-ACP | cytosol | 4.2.1.0 | peg.1507 | -
13-methyl-trans-tetra-dec-2-enoyl-ACP:NAD+ oxidoreductase (A-specific) | NADH + H+ + 13-methyl-trans-tetra-dec-2-enoyl-ACP -> NAD + 13-methyl-tetra-decanoyl-ACP | cytosol | 1.3.1.0 | GAP FILLING | -
13-methyl-tetra-decanoyl-ACP:malonyl-[acyl-carrier-protein] C-acyltransferase (decarboxylating) | H+ + Malonyl-acyl-carrierprotein- + 13-methyl-tetra-decanoyl-ACP -> CO2 + ACP + 15-methyl-3-oxo-hexa-decanoyl-ACP | cytosol | 2.3.1.0 | peg.2523 and peg.2527 | -
15-methyl-3-oxo-hexa-decanoyl-ACP:NADP+ oxidoreductase | NADPH + H+ + 15-methyl-3-oxo-hexa-decanoyl-ACP <-> NADP + 15-methyl-3-hydroxy-hexa-decanoyl-ACP | cytosol | 1.1.1.0 | peg.2525 | -
15-methyl-3-hydroxy-hexa-decanoyl-ACP hydro-lyase | 15-methyl-3-hydroxy-hexa-decanoyl-ACP <-> H2O + 15-methyl-trans-hexa-dec-2-enoyl-ACP | cytosol | 4.2.1.0 | peg.1507 | -
15-methyl-trans-hexa-dec-2-enoyl-ACP:NAD+ oxidoreductase (A-specific) | NADH + H+ + 15-methyl-trans-hexa-dec-2-enoyl-ACP -> NAD + 15-methyl-hexa-decanoyl-ACP | cytosol | 1.3.1.0 | GAP FILLING | -
4-methyl-3-oxo-pentanoyl-ACP:NADP+ oxidoreductase | NADPH + H+ + 4-methyl-3-oxo-pentanoyl-ACP <-> NADP + 4-methyl-3-hydroxy-pentanoyl-ACP | cytosol | 1.1.1.0 | peg.2525 | -
4-methyl-3-hydroxy-pentanoyl-ACP hydro-lyase | 4-methyl-3-hydroxy-pentanoyl-ACP <-> H2O + 4-methyl-trans-pent-2-enoyl-ACP | cytosol | 4.2.1.0 | peg.1507 | -
FACOAL170(ISO) | ATP + CoA + H+ + fa11 -> PPi + AMP + fa11coa | cytosol | 6.2.1.3 | peg.1800 or peg.2337 or peg.333 or peg.3332 or peg.75 | -
Ammonia transport via diffusion | NH3 [extracellular] <-> NH3 [cytosol] | several | - | peg.3468 or peg.707 | -
Heme O synthase | H2O + Heme + Farnesyldiphosphate <-> PPi + hemeO | cytosol | 2.5.1.- | peg.4187 | -
Dipeptide transport via ABC system (met-ala) | H2O [cytosol] + ATP [cytosol] + met-L-ala-L [extracellular] -> ADP [cytosol] + Phosphate [cytosol] + H+ [cytosol] + met-L-ala-L [cytosol] | several | 3.A.1.5.- | peg.1648 | -
Dipeptide transport via ABC system (ala-leu) | H2O [cytosol] + ATP [cytosol] + Ala-Leu [extracellular] -> ADP [cytosol] + Phosphate [cytosol] + H+ [cytosol] + Ala-Leu [cytosol] | several | 3.6.3.23, 3.A.1.5.- | peg.1648 | -
magnesium transport in/out via permease (no H+) | Mg [extracellular] -> Mg [cytosol] | several | 1.A.35.-.- | peg.1062 or peg.1771 or peg.3603 | -
2,3-Dihydroxy-3-methylbutanoate:NADP+ oxidoreductase (isomerizing) | NADPH + H+ + ALCTT <-> NADP + 2,3-Dihydroxy-isovalerate | cytosol | 1.1.1.86 | peg.3948 | -
Gly-Cys ABC transporters | H2O [cytosol] + ATP [cytosol] + Gly-Cys [extracellular] -> ADP [cytosol] + Phosphate [cytosol] + Gly-Cys [cytosol] | several | 3.A.1.5.- | peg.1648 | -
NAD(P) transhydrogenase | NADH [cytosol] + NADP [cytosol] + 2 H+ [extracellular] <-> NAD [cytosol] + NADPH [cytosol] + 2 H+ [cytosol] | several | 1.6.1.1 | peg.3398 and peg.3399 | -
Hypoxanthine ion-coupled transport | H+ [extracellular] + HYXN [extracellular] <-> H+ [cytosol] + HYXN [cytosol] | several | - | peg.1039 | -
2',3'-Cyclic GMP 3'-nucleotidohydrolase | H2O + 2',3'-Cyclic GMP -> Gp | cytosol | 3.1.4.16 | peg.3253 | -
NCAIR synthetase and NCAIR mutase | ATP + H2CO3 + AIR -> ADP + Phosphate + H+ + 5'-Phosphoribosyl-4-carboxy-5-aminoimidazole | cytosol | - | peg.3242 and peg.3243 | -
ATP synthase (four protons for one ATP) | ADP [cytosol] + Phosphate [cytosol] + 4 H+ [extracellular] <-> H2O [cytosol] + ATP [cytosol] + 3 H+ [cytosol] | several | 3.6.3.14 | peg.4311 and peg.4312 and peg.4313 and peg.4314 and peg.4315 and peg.4316 and peg.4317 and peg.4318 and peg.4319 | -
Vitamin ABC transport | H2O [cytosol] + ATP [cytosol] + Vitamin B12 [extracellular] -> ADP [cytosol] + Phosphate [cytosol] + H+ [cytosol] + Vitamin B12 [cytosol] | several | - | peg.3373 | -
Imidazole acetaldehyde:NAD+ oxidoreductase | H2O + NAD + Imidazole acetaldehyde <-> NADH + 2 H+ + 4-Imidazoleacetate | cytosol | 1.2.1.3 | peg.3350 or peg.4068 | -
SERt2 | L-Serine [extracellular] + H+ [extracellular] <-> L-Serine [cytosol] + H+ [cytosol] | several | 2.A.42.-.- | peg.856 | -
rxn05126 | H2O + NAD + gamma-glutamyl-gamma-butyraldehyde <-> NADH + 2 H+ + gamma-Glutamyl-GABA | cytosol | 1.2.1.- | peg.3189 | -
gamma-glutamyl-gamma aminobutyric acid dehydrogenase | H2O + NADP + gamma-glutamyl-gamma-butyraldehyde <-> NADPH + 2 H+ + gamma-Glutamyl-GABA | cytosol | 1.2.1.- | peg.3189 | -
INSt2r | H+ [extracellular] + Inosine [extracellular] <-> H+ [cytosol] + Inosine [cytosol] | several | - | peg.1127 or peg.3371 or peg.3898 or peg.93 | -
Orthophosphate-ABC transport | H2O [cytosol] + ATP [cytosol] + Phosphate [extracellular] <-> ADP [cytosol] + 2 Phosphate [cytosol] + H+ [cytosol] | several | 3.6.3.27, 3.A.1.7.-, 7.3.2.1 | peg.1441 or (peg.1578 and peg.1579 and peg.1580) or (peg.3891 and peg.3892 and peg.3893 and peg.3894) | -
3-Oxooctodecanoyl-ACP:malonyl-[acyl-carrier-protein] C-acyltransferase (decarboxylating) | H+ + hexadecanoyl-acp + Malonyl-acyl-carrierprotein- -> CO2 + ACP + 3-Oxooctodecanoyl-ACP | cytosol | 2.3.1.0 | peg.2523 and peg.2527 | -
3-Hydroxyoctodecanoyl-ACP:NADP+ oxidoreductase | NADPH + H+ + 3-Oxooctodecanoyl-ACP <-> NADP + 3-Hydroxyoctodecanoyl-ACP | cytosol | 1.1.1.0 | peg.2525 | -
trans-Octodec-2-enoyl-ACP hydro-lyase | 3-Hydroxyoctodecanoyl-ACP <-> H2O + trans-Octodec-2-enoyl-ACP | cytosol | 4.2.1.0 | peg.1507 | -
Octodecanoyl-ACP:NADP+ oxidoreductase (A-specific) | NADPH + H+ + trans-Octodec-2-enoyl-ACP -> NADP + Octodecanoyl-ACP | cytosol | 1.3.1.0 | GAP FILLING | -
iron (II) transport via ABC system | H2O [cytosol] + ATP [cytosol] + Fe2+ [extracellular] -> ADP [cytosol] + Phosphate [cytosol] + H+ [cytosol] + Fe2+ [cytosol] | several | - | peg.1629 | -
Fe(II):oxygen oxidoreductase | O2 + 4 H+ + 4 Fe2+ <-> 2 H2O + 4 fe3 | cytosol | 1.16.3.1 | peg.1074 | -
(S)-3-Hydroxytetradecanoyl-CoA hydro-lyase | (S)-3-Hydroxytetradecanoyl-CoA <-> H2O + (2E)-Tetradecenoyl-CoA | cytosol | 4.2.1.17 | peg.21 or peg.2805 or peg.3550 or peg.538 | -
acyl-CoA dehydrogenase (tetradecanoyl-CoA) | NADH + H+ + (2E)-Tetradecenoyl-CoA -> NAD + Myristoyl-CoA | cytosol | 1.3.99.3 | peg.2259 or peg.2297 | -
UDPglucose pyrophosphohydrolase | H2O + UDP-glucose -> Glucose-1-phosphate + UMP | cytosol | 3.6.1.8 | peg.1823 | -
cpd00155 phosphorylase | Phosphate + H+ + Glycogen <-> Glucose-1-phosphate + glycogen(n-1) | cytosol | 2.4.1.1 | peg.1386 | -
glycogen synthase (ADPGlc) | ADPglucose + glycogen(n-1) <-> ADP + Glycogen | cytosol | 2.4.1.21 | peg.1388 | -
4-methyl-pentanoyl-ACP:malonyl-[acyl-carrier-protein] C-acyltransferase (decarboxylating) | H+ + Malonyl-acyl-carrierprotein- + 4-methyl-pentanoyl-ACP -> CO2 + ACP + 6-methyl-3-oxo-heptanoyl-ACP | cytosol | 2.3.1.0 | peg.2523 and peg.2527 | -
6-methyl-3-oxo-heptanoyl-ACP:NADP+ oxidoreductase | NADPH + H+ + 6-methyl-3-oxo-heptanoyl-ACP <-> NADP + 6-methyl-3-hydroxy-heptanoyl-ACP | cytosol | 1.1.1.0 | peg.2525 | -
6-methyl-3-hydroxy-heptanoyl-ACP hydro-lyase | 6-methyl-3-hydroxy-heptanoyl-ACP <-> H2O + 6-methyl-trans-hept-2-enoyl-ACP | cytosol | 4.2.1.0 | peg.1507 | -
Gly-Try ABC transporters | H2O [cytosol] + ATP [cytosol] + Gly-Tyr [extracellular] -> ADP [cytosol] + Phosphate [cytosol] + Gly-Tyr [cytosol] | several | 3.A.1.5.- | peg.1648 | -
Sulfate-ABC transport | H2O [cytosol] + ATP [cytosol] + Sulfate [extracellular] -> ADP [cytosol] + Phosphate [cytosol] + Sulfate [cytosol] + H+ [cytosol] | several | 3.6.3.25 | peg.2630 or (peg.4225 and peg.4226 and peg.4227) | -
Sulfate adenyltransferase | H2O + ATP + GTP + Sulfate <-> Phosphate + PPi + GDP + APS | cytosol | 2.7.7.4 | peg.3387 and peg.3388 | -
sulfate transport in via proton symport | Sulfate [extracellular] + H+ [extracellular] <-> Sulfate [cytosol] + H+ [cytosol] | several | 2.A.53.-.- | UNIVERSAL | -
NADH dehydrogenase (ubiquinone-8 & 3.5 protons) | NADH [cytosol] + 4.5 H+ [cytosol] + Ubiquinone-8 [cytosol] <-> NAD [cytosol] + 3.5 H+ [extracellular] + Ubiquinol-8 [cytosol] | several | 1.6.5.3 | peg.939 and peg.940 and peg.942 and peg.943 and peg.944 and peg.945 and peg.946 and peg.947 and peg.948 and peg.950 and peg.951 and peg.952 and peg.953 | -
Cytidine ion-coupled transport | H+ [extracellular] + Cytidine [extracellular] <-> H+ [cytosol] + Cytidine [cytosol] | several | - | peg.1127 or peg.3371 or peg.3898 or peg.93 | -
GTP:cytidine 5'-phosphotransferase | GTP + Cytidine <-> GDP + CMP | cytosol | 2.7.1.48 | peg.2372 | -
UTP:cytidine 5'-phosphotransferase | UTP + Cytidine <-> UDP + CMP | cytosol | 2.7.1.48 | peg.2372 | -
ATP:cytidine 5'-phosphotransferase | ATP + Cytidine <-> ADP + CMP | cytosol | 2.7.1.48 | peg.2372 | -
LYSt3r | L-Lysine [cytosol] + H+ [extracellular] <-> L-Lysine [extracellular] + H+ [cytosol] | several | - | (peg.120 and peg.1573) or (peg.120 and peg.2075) or (peg.120 and peg.2599) or (peg.1573 and peg.1783) or (peg.1573 and peg.498) or (peg.1783 and peg.2075) or (peg.1783 and peg.2599) or (peg.2075 and peg.498) or (peg.2599 and peg.498) | -
FACOAL140(ISO) | ATP + CoA + H+ + fa1 -> PPi + AMP + fa1coa | cytosol | 6.2.1.3 | peg.1800 or peg.2337 or peg.333 or peg.3332 or peg.75 | -
deoxyguanosine transport in via proton symport | H+ [extracellular] + Deoxyguanosine [extracellular] <-> H+ [cytosol] + Deoxyguanosine [cytosol] | several | - | peg.1127 or peg.3371 or peg.3898 or peg.93 | -
3-Phospho-D-glyceroyl phosphate phosphohydrolase | H2O + 1,3-Bisphospho-D-glycerate -> Phosphate + 2 H+ + 3-Phosphoglycerate | cytosol | 3.6.1.7 | peg.2044 | -
NADH dehydrogenase (ubiquinone-8 ) | NADH + H+ + Ubiquinone-8 -> NAD + Ubiquinol-8 | cytosol | 1.6.5.3 | peg.3207 | -
Dipeptide transport via ABC system (gly-glu) | H2O [cytosol] + ATP [cytosol] + gly-glu-L [extracellular] -> ADP [cytosol] + Phosphate [cytosol] + H+ [cytosol] + gly-glu-L [cytosol] | several | - | peg.1648 | -
Spermidine-ABC transport | H2O [cytosol] + ATP [cytosol] + Spermidine [extracellular] -> ADP [cytosol] + Phosphate [cytosol] + H+ [cytosol] + Spermidine [cytosol] | several | 3.6.3.31 | peg.1175 and peg.1176 and peg.1177 and peg.1178 | -
formate transport in via proton symport | Formate [extracellular] + H+ [extracellular] <-> Formate [cytosol] + H+ [cytosol] | several | - | peg.2639 | -
formate dehydrogenase (quinone-8: 2 protons) | Formate [cytosol] + 3 H+ [cytosol] + Ubiquinone-8 [cytosol] -> CO2 [cytosol] + 2 H+ [extracellular] + Ubiquinol-8 [cytosol] | several | 1.2.2.1 | peg.101 and peg.99 | -
butanoate transport in via proton symport | H+ [extracellular] + Butyrate [extracellular] <-> H+ [cytosol] + Butyrate [cytosol] | several | - | peg.1292 | -
molybdate transport via ABC system | H2O [cytosol] + ATP [cytosol] + Molybdate [extracellular] -> ADP [cytosol] + Phosphate [cytosol] + H+ [cytosol] + Molybdate [cytosol] | several | 3.6.3.29, 3.A.1.8.- | (peg.3509 and peg.3510 and peg.3511) or (peg.4036 and peg.4037 and peg.4038) | -
Glutathione:hydrogen-peroxide oxidoreductase | H2O2 + 2 GSH -> 2 H2O + Oxidized glutathione | cytosol | 1.11.1.9 | peg.3055 | -
glutathione:NADP+ oxidoreductase | NADP + 2 GSH <-> NADPH + H+ + Oxidized glutathione | cytosol | 1.8.1.7 | peg.4271 | -
(S)-3-Hydroxyhexadecanoyl-CoA:NAD+ oxidoreductase | NAD + (S)-3-Hydroxyhexadecanoyl-CoA <-> NADH + H+ + 3-Oxopalmitoyl-CoA | cytosol | 1.1.1.35 | (peg.1545 and peg.21) or (peg.1545 and peg.2805) | -
Zinc-ABC transport | H2O [cytosol] + ATP [cytosol] + Zn2+ [extracellular] -> ADP [cytosol] + Phosphate [cytosol] + Zn2+ [cytosol] + H+ [cytosol] | several | 3.A.1.15.-, 7.2.2.s | peg.532 and peg.533 | -
Uridine ion-coupled transport | H+ [extracellular] + Uridine [extracellular] <-> H+ [cytosol] + Uridine [cytosol] | several | - | peg.1127 or peg.3371 or peg.3898 or peg.93 | -
potassium transport out via proton antiport | H+ [extracellular] + K+ [cytosol] <-> H+ [cytosol] + K+ [extracellular] | several | 2.A.37.-.- | peg.24 or (peg.28 and peg.29) or (peg.3883 and peg.3884) or (peg.58 and peg.59) | -
phosphate ABC transporter permease protein | PPi [cytosol] + H+ [cytosol] -> PPi [extracellular] + H+ [extracellular] | several | - | peg.1579 or peg.3892 | -
(R)-Glycerate:NADP+ oxidoreductase | NADP + Glycerate <-> NADPH + H+ + Tartronate semialdehyde | cytosol | 1.1.1.60 | peg.2520 | -
(S)-Hydroxyoctanoyl-CoA:NAD+ oxidoreductase | NAD + (S)-Hydroxyoctanoyl-CoA <-> NADH + H+ + 3-Oxooctanoyl-CoA | cytosol | 1.1.1.35 | (peg.1545 and peg.21) or (peg.1545 and peg.2805) | -
4-Nitrophenyl phosphate phosphohydrolase | H2O + 4-Nitrophenyl phosphate -> Phosphate + H+ + PNP | cytosol | 3.1.3.1 | peg.2071 or peg.688 or peg.772 | -
FACOAL150(anteiso) | ATP + CoA + H+ + fa4 -> PPi + AMP + fa4coa | cytosol | 6.2.1.3 | peg.1800 or peg.2337 or peg.333 or peg.3332 or peg.75 | -
(S)-3-hydroxyacyl-CoA:NAD+ oxidoreductase | NAD + (3S)-3-Hydroxyadipyl-CoA <-> NADH + H+ + 3-Oxoadipyl-CoA | cytosol | 1.1.1.35 | (peg.1545 and peg.21) or (peg.1545 and peg.2805) | -
(S)-3-Hydroxydodecanoyl-CoA:NAD+ oxidoreductase | NAD + (S)-3-Hydroxydodecanoyl-CoA <-> NADH + H+ + 3-Oxododecanoyl-CoA | cytosol | 1.1.1.35 | (peg.1545 and peg.21) or (peg.1545 and peg.2805) | -
Dipeptide transport via ABC system (cgly) | H2O [cytosol] + ATP [cytosol] + Cys-Gly [extracellular] -> ADP [cytosol] + Phosphate [cytosol] + H+ [cytosol] + Cys-Gly [cytosol] | several | 3.6.3.23, 3.A.1.5.- | peg.1648 | -
FACOAL150(ISO) | ATP + CoA + H+ + fa3 -> PPi + AMP + fa3coa | cytosol | 6.2.1.3 | peg.1800 or peg.2337 or peg.333 or peg.3332 or peg.75 | -
Thymidine ion-coupled transport | H+ [extracellular] + Thymidine [extracellular] <-> H+ [cytosol] + Thymidine [cytosol] | several | - | peg.1127 or peg.3371 or peg.3898 or peg.93 | -
trans,trans-Farnesyl-diphosphate:isopentenyl-diphosphate | Isopentenyldiphosphate + Farnesyldiphosphate -> PPi + Geranylgeranyl diphosphate | cytosol | 2.5.1.29 | peg.1414 or peg.3324 | -
GGTT | Isopentenyldiphosphate + Geranylgeranyl diphosphate -> PPi + pendp | cytosol | 2.5.1.81 | peg.1414 or peg.3324 | -
PPTT | Isopentenyldiphosphate + pendp -> PPi + all-trans-Hexaprenyl diphosphate | cytosol | 2.5.1.33 | peg.1414 or peg.3324 | -
trans-hexaprenyltranstransferase | Isopentenyldiphosphate + all-trans-Hexaprenyl diphosphate -> PPi + all-trans-Heptaprenyl diphosphate | cytosol | 2.5.1.30 | peg.1414 or peg.3324 | -